Folate Metabolism in an organism or community that the file does not name
Subsystem of NT5020 (franciscozorrilla/melanie_screen_GEMs), a genome-scale metabolic model of an organism or community that the file does not name. It holds 14 reactions and 14 genes.
The model file names no subsystems; reactions are grouped by the subsystem or pathway that their identifiers have in BiGG, VMH, KEGG or MetaCyc, so a group may be only a fragment of its pathway.

reaction | equation | compartment | EC | gene rule | PMID
Dihydrofolate reductase | 7,8-Dihydrofolate + NADP+ <-> NADPH + Folate | cytosol | - | NC_014371_1_408 | -
Formimidoyltransferase cyclodeaminase reversible | 2 H+ + 5forthf c -> 5,10-Methenyltetrahydrofolate + Ammonium | cytosol | 4.3.1.4 | - | -
Methenyltetrahydrofolate cyclohydrolase | H2O + 5,10-Methenyltetrahydrofolate <-> 10-Formyltetrahydrofolate + H+ | cytosol | 3.5.4.9 | NC_014370_1_972 or NC_014371_1_355 | -
Methylenetetrahydrofolate dehydrogenase (NADP) | 5,10-Methylenetetrahydrofolate + NADP+ <-> 5,10-Methenyltetrahydrofolate + NADPH | cytosol | 1.5.1.5 | NC_014370_1_972 | -
Tetrahydrofolate aminomethyltransferase | H2O + 5,10-Methenyltetrahydrofolate -> 5-Formyltetrahydrofolate + H+ | cytosol | 2.1.2.10 | NC_014370_1_629 | -
5 formethyltetrahydrofolate cyclo ligase | 5-Formyltetrahydrofolate + ATP -> ADP + 5,10-Methenyltetrahydrofolate + Phosphate | cytosol | 6.3.3.2 | NC_014370_1_653 | -
5-Formyltetrahydrofolate | 5-Formyltetrahydrofolate + L-Glutamate + H+ -> 5,6,7,8-Tetrahydrofolate + N-Formyl-L-glutamate | cytosol | 2.1.2.5 | NC_014371_1_323 | -
Formate-tetrahydrofolate ligase | ATP + Formate + 5,6,7,8-Tetrahydrofolate -> 10-Formyltetrahydrofolate + ADP + Phosphate | cytosol | 6.3.4.3 | NC_014370_1_972 or NC_014371_1_355 | -
Formimidoyltransferase cyclodeaminase | L-Glutamate + 5forthf c <-> H+ + 5,6,7,8-Tetrahydrofolate + N-Formimidoyl-L-glutamate | cytosol | 4.3.1.4 | NC_014371_1_323 | -
Glycine Cleavage System | Glycine + NAD+ + 5,6,7,8-Tetrahydrofolate -> CO2 + 5,10-Methylenetetrahydrofolate + NADH + Ammonium | cytosol | 2.1.2.10 | NC_014371_1_308 or (NC_014371_1_308 and NC_014371_1_309 and NC_014371_1_310 and NC_014371_1_312) or (NC_014371_1_308 and NC_014371_1_309 and NC_014371_1_310 and NC_014371_1_311 and NC_014371_1_312) | -
5 10 methylenetetrahydrofolatereductase  NADPH | 2 H+ + 5,10-Methylenetetrahydrofolate + NADPH -> 5-Methyltetrahydrofolate + NADP+ | cytosol | 1.5.1.20 | NC_014370_1_433 | -
Glycolaldehyde dehydrogenase | Glycolaldehyde + H2O + NAD+ -> Glycolate + 2 H+ + NADH | cytosol | 1.2.1.21 | - | -
2-amino-4-hydroxy-6-hydroxymethyldihydropteridine diphosphokinase | ATP + 2 Amino 4 hydroxy 6 hydroxymethyl 7 8 dihydropteridine -> AMP + H+ + 2 Amino 4 hydroxy 6 hydroxymethyl 7 8 dihydropteridine diphosphate C7H8N5O8P2 | cytosol | - | NC_014370_1_494 | -
Dihydropteroate synthase | 4-Aminobenzoate + 2 Amino 4 hydroxy 6 hydroxymethyl 7 8 dihydropteridine diphosphate C7H8N5O8P2 -> Dihydropteroate + Diphosphate | cytosol | 2.5.1.15 | NC_014370_1_1223 | -